# Starch and sucrose metabolism - Corynebacterium diphtheriae NCTC11397
KEGG pathway cdip00500
Organism: Corynebacterium diphtheriae NCTC11397 (Prokaryotes > Bacteria > Actinomycetota > Corynebacterium)
Derived from the reference map by orthology, which does not show that the pathway is active here.
Class: Metabolism > Carbohydrate metabolism

Glycogen degradation, glycogen => glucose-6P (module M00855, complete in this genome)
1. Starch => D-Glucose 1-phosphate. Starch + Orthophosphate <=> Amylose + D-Glucose 1-phosphate (R02111, EC 2.4.1.1). Catalysed by glycogen phosphorylase: glgP (ERS451417_01574); 4-alpha-glucanotransferase: malQ (ERS451417_01742); pullulanase: amyX (ERS451417_00802).
2. D-Glucose 1-phosphate <=> D-Glucose 6-phosphate (R08639, EC 5.4.2.2). Catalysed by phosphoglucomutase: pgm (ERS451417_01883).

Trehalose biosynthesis, D-glucose-1P => trehalose (module M00565, partly present)
1. D-Glucose 1-phosphate => ADP-glucose. ATP + D-Glucose 1-phosphate <=> Diphosphate + ADP-glucose (R00948, EC 2.7.7.27). Catalysed by glucose-1-phosphate adenylyltransferase: glgC_2 (ERS451417_00895).
2. ADP-glucose => Amylose. Reaction R02421. No gene is listed for this step.
3. Amylose <=> Starch (R02110, EC 2.4.1.18). Catalysed by 1,4-alpha-glucan branching enzyme: glgB (ERS451417_00974).
4. Starch => Maltodextrin. Starch + n H2O <=> (n+1) Maltodextrin (R11261, EC 3.2.1.68). Catalysed by isoamylase: glgX_1 (ERS451417_01593).
5. Maltodextrin <=> 1-alpha-D-[(1->4)-alpha-D-Glucosyl](n-1)-alpha-D-glucopyranoside. Reaction R01824. No gene is listed for this step.
6. 1-alpha-D-[(1->4)-alpha-D-Glucosyl](n-1)-alpha-D-glucopyranoside => alpha,alpha-Trehalose. Reaction R11256. No gene is listed for this step.

Further reactions
  D-Glucose 1-phosphate => UDP-glucose. UTP + D-Glucose 1-phosphate <=> Diphosphate + UDP-glucose (R00289, EC 2.7.7.9). Catalysed by UTP--glucose-1-phosphate uridylyltransferase: galU (ERS451417_00767).
  D-Glucose => D-Glucose 6-phosphate. ATP + D-Glucose <=> ADP + D-Glucose 6-phosphate (R00299, EC 2.7.1.2). Catalysed by glucokinase: nagK (ERS451417_00452), glk (ERS451417_01643).
  D-Glucose 6-phosphate <=> D-Fructose 6-phosphate (R00771, EC 5.3.1.9). Catalysed by glucose-6-phosphate isomerase: pgi (ERS451417_00739).
  UDP-glucose + D-Glucose 6-phosphate => alpha,alpha'-Trehalose 6-phosphate. UDP-glucose + alpha-D-Glucose 6-phosphate <=> UDP + alpha,alpha'-Trehalose 6-phosphate (R02737, EC 2.4.1.15). Catalysed by trehalose 6-phosphate synthase: otsA (ERS451417_01969).
  alpha,alpha'-Trehalose 6-phosphate => alpha,alpha-Trehalose. alpha,alpha'-Trehalose 6-phosphate + H2O <=> alpha,alpha-Trehalose + Orthophosphate (R02778, EC 3.1.3.12). Catalysed by trehalose 6-phosphate phosphatase: otsB (ERS451417_01971).
  D-Glucose 1-phosphate + ADP-glucose => alpha-Maltose 1-phosphate. ADP-glucose + D-Glucose 1-phosphate <=> ADP + alpha-Maltose 1-phosphate (R11530, EC 2.4.1.342). Catalysed by alpha-maltose-1-phosphate synthase: glgA (ERS451417_00894).
  alpha-Maltose 1-phosphate => Amylose. alpha-Maltose 1-phosphate + Amylose(n) <=> Orthophosphate + Amylose(n+2) (R09994, EC 2.4.99.16). Catalysed by starch synthase (maltosyl-transferring): glgE (ERS451417_00975).
  Maltose => D-Glucose. Maltose + H2O <=> 2 D-Glucose (R00028, EC 3.2.1.20). Catalysed by alpha-glucosidase: malL_1 (ERS451417_00465).
  Maltose => D-Glucose + Amylose. Amylose + n D-Glucose <=> n Maltose (R05196, EC 2.4.1.25). Catalysed by 4-alpha-glucanotransferase: malQ.
  Sucrose => D-Glucose + D-Fructose. Sucrose + H2O <=> D-Fructose + D-Glucose (R00801, EC 3.2.1.20, 3.2.1.26). Catalysed by alpha-glucosidase: malL_1; beta-fructofuranosidase: sacC (ERS451417_00892).
  Sucrose 6-phosphate => D-Fructose + D-Glucose 6-phosphate. Sucrose 6-phosphate + H2O <=> D-Fructose + D-Glucose 6-phosphate (R03921, EC 3.2.1.26). Catalysed by beta-fructofuranosidase: sacC.

Modules complete in this genome
  Glycogen degradation, glycogen => glucose-6P (M00855)
